# Metabolic pathways - Pseudomonas putida W619 (part 6 of 9)
KEGG pathway ppw01100
Organism: Pseudomonas putida W619 (Prokaryotes > Bacteria > other Gammaproteobacteria > Pseudomonas)
Genes are placed on KEGG's reference pathway by orthology. The organism may not use every step.

## GDP-DDmanHep biosynthesis, sedoheptulose-7P => GDP-DDmanHep (module M01028, partly present)
(3) D-glycero-alpha-D-manno-Heptose 1,7-bisphosphate <=> D-glycero-alpha-D-manno-Heptose 1-phosphate. D-glycero-alpha-D-manno-Heptose 1,7-bisphosphate + H2O <=> D-glycero-alpha-D-manno-Heptose 1-phosphate + Orthophosphate (R09771, EC 3.1.3.83). Catalysed by D-glycero-D-manno-heptose 1,7-bisphosphate phosphatase: PputW619_0078.
(4) D-glycero-alpha-D-manno-Heptose 1-phosphate <=> GDP-D-glycero-alpha-D-manno-heptose. Reaction R09772. No gene is listed for this step.

## Zeaxanthin biosynthesis, lycopene => beta-carotene => zeaxanthin (module M01045, partly present)
(1) Lycopene <=> gamma-Carotene. Reaction R05341. No gene is listed for this step.
(2) gamma-Carotene <=> beta-Carotene. Reaction R03824. No gene is listed for this step.
(3) beta-Carotene => beta-Cryptoxanthin. beta-Carotene + 2 Reduced ferredoxin + H+ + Oxygen <=> beta-Cryptoxanthin + 2 Oxidized ferredoxin + H2O (R07558, EC 1.14.15.24). Catalysed by beta-carotene 3-hydroxylase: PputW619_2665.
(4) beta-Cryptoxanthin => Zeaxanthin. beta-Cryptoxanthin + 2 Reduced ferredoxin + H+ + Oxygen <=> Zeaxanthin + 2 Oxidized ferredoxin + H2O (R07559, EC 1.14.15.24). Catalysed by beta-carotene 3-hydroxylase: PputW619_2665.

## Further reactions
* (25R)-3alpha,7alpha,12alpha-Trihydroxy-5beta-cholestan-26-oyl-CoA <=> (25S)-3alpha,7alpha,12alpha-Trihydroxy-5beta-cholestan-26-oyl-CoA (R08734, EC 5.1.99.4). Catalysed by alpha-methylacyl-CoA racemase: PputW619_3346.
* (25R)-3alpha,7alpha-Dihydroxy-5beta-cholestanoyl-CoA <=> (25S)-3alpha,7alpha-Dihydroxy-5beta-cholestanoyl-CoA (R08739, EC 5.1.99.4). Catalysed by alpha-methylacyl-CoA racemase: PputW619_3346.
* 3-Oxopropanoate <=> 3-Hydroxypropanoate. 3-Hydroxypropanoate + NADP+ <=> 3-Oxopropanoate + NADPH + H+ (R09289, EC 1.1.1.-). Catalysed by 3-hydroxy acid dehydrogenase / malonic semialdehyde reductase: PputW619_0542, PputW619_4654.
* 3-Hydroxypropionyl-CoA <=> Propenoyl-CoA. 3-Hydroxypropionyl-CoA <=> Propenoyl-CoA + H2O (R03045, EC 4.2.1.17). Catalysed by enoyl-CoA hydratase: PputW619_2625, PputW619_3454; 3-hydroxyacyl-CoA dehydrogenase / enoyl-CoA hydratase / 3-hydroxybutyryl-CoA epimerase / enoyl-CoA isomerase: PputW619_1652.
* (3S)-Citramalyl-CoA <=> Acetyl-CoA + Pyruvate (R00237, EC 4.1.3.25). Catalysed by (S)-citramalyl-CoA lyase: PputW619_3049.
* OPC8-CoA <=> trans-2-Enoyl-OPC8-CoA. OPC8-CoA + FAD <=> trans-2-Enoyl-OPC8-CoA + FADH2 (R07888, EC 1.3.3.6). Catalysed by acyl-CoA oxidase: PputW619_4651.
* 3-Oxo-OPC8-CoA <=> OPC6-CoA. OPC6-CoA + Acetyl-CoA <=> CoA + 3-Oxo-OPC8-CoA (R07891, EC 2.3.1.16). Catalysed by acetyl-CoA acyltransferase: PputW619_1653, PputW619_3344.
* OPC6-CoA <=> trans-2-Enoyl-OPC6-CoA. OPC6-CoA + FAD <=> trans-2-Enoyl-OPC6-CoA + FADH2 (R07892, EC 1.3.3.6). Catalysed by acyl-CoA oxidase: PputW619_4651.
* 3-Oxo-OPC6-CoA <=> OPC4-CoA. OPC4-CoA + Acetyl-CoA <=> CoA + 3-Oxo-OPC6-CoA (R07895, EC 2.3.1.16). Catalysed by acetyl-CoA acyltransferase: PputW619_1653, PputW619_3344.
* OPC4-CoA <=> trans-2-Enoyl-OPC4-CoA. OPC4-CoA + FAD <=> trans-2-Enoyl-OPC4-CoA + FADH2 (R07896, EC 1.3.3.6). Catalysed by acyl-CoA oxidase: PputW619_4651.
* 3-Oxo-OPC4-CoA <=> (+)-7-Isojasmonic acid CoA. (+)-7-Isojasmonic acid CoA + Acetyl-CoA <=> CoA + 3-Oxo-OPC4-CoA (R07899, EC 2.3.1.16). Catalysed by acetyl-CoA acyltransferase: PputW619_1653, PputW619_3344.
* (R)-3-Hydroxybutanoyl-CoA <=> Crotonoyl-CoA. (R)-3-Hydroxybutanoyl-CoA <=> Crotonoyl-CoA + H2O (R03027, EC 4.2.1.55). Catalysed by 3-hydroxybutyryl-CoA dehydratase: PputW619_3847.
* 2-Oxoglutarate <=> L-Glutamate. L-Glutamate + NADP+ + H2O <=> 2-Oxoglutarate + Ammonia + NADPH + H+ (R00248, EC 1.4.1.13, 1.4.1.4). Catalysed by glutamate dehydrogenase (NADP+): PputW619_4509; glutamate synthase (NADPH) large chain: PputW619_0390; glutamate synthase (NADPH) small chain: PputW619_0391.
* D-Erythrose 4-phosphate + Glycerone phosphate <=> Sedoheptulose 1,7-bisphosphate. Sedoheptulose 1,7-bisphosphate <=> Glycerone phosphate + D-Erythrose 4-phosphate (R01829, EC 4.1.2.13). Catalysed by fructose-bisphosphate aldolase, class II: PputW619_0506.
* 5'-Methylthioadenosine <=> 5-Methylthio-D-ribose. 5'-Methylthioadenosine + H2O <=> Adenine + 5-Methylthio-D-ribose (R01401, EC 3.2.2.9). Catalysed by adenosylhomocysteine nucleosidase: PputW619_2657.
* 5'-Methylthioadenosine <=> S-Methyl-5-thio-D-ribose 1-phosphate. 5'-Methylthioadenosine + Orthophosphate <=> Adenine + S-Methyl-5-thio-D-ribose 1-phosphate (R01402, EC 2.4.2.28). Catalysed by purine-nucleoside/S-methyl-5'-thioadenosine phosphorylase / adenosine deaminase: PputW619_4546.
* S-Methyl-5-thio-D-ribose 1-phosphate <=> S-Methyl-5-thio-D-ribulose 1-phosphate (R04420, EC 5.3.1.23). Catalysed by methylthioribose-1-phosphate isomerase: PputW619_1373.
* 1,2-Dihydroxy-5-(methylthio)pent-1-en-3-one <=> 4-Methylthio-2-oxobutanoic acid. 1,2-Dihydroxy-5-(methylthio)pent-1-en-3-one + Oxygen <=> 4-Methylthio-2-oxobutanoic acid + Formate (R07364, EC 1.13.11.54). Catalysed by 1,2-dihydroxy-3-keto-5-methylthiopentene dioxygenase: PputW619_1440.
* 4-Methylthio-2-oxobutanoic acid <=> L-Methionine. 4-Methylthio-2-oxobutanoic acid + L-Glutamate <=> L-Methionine + 2-Oxoglutarate (R07396, EC 2.6.1.57). Catalysed by aromatic-amino-acid transaminase: PputW619_1538, PputW619_2805.
* trans-Anhydromevalonate 5-phosphate <=> Isopentenyl phosphate. trans-Anhydromevalonate 5-phosphate <=> Isopentenyl phosphate + CO2 (R12895, EC 4.1.1.126). Catalysed by flavin prenyltransferase: PputW619_0600.
* Phosphoenolpyruvate <=> Pyruvate. ATP + Pyruvate <=> ADP + Phosphoenolpyruvate (R00200, EC 2.7.1.40). Catalysed by pyruvate kinase: PputW619_1002, PputW619_2308, PputW619_3626.
* 2-Phosphoglycolate <=> Glycolate. 2-Phosphoglycolate + H2O <=> Glycolate + Orthophosphate (R01334, EC 3.1.3.18). Catalysed by phosphoglycolate phosphatase: PputW619_0112, PputW619_1518, PputW619_4786.
* Glycolate + Oxygen <=> Glyoxylate + Hydrogen peroxide (R00475, EC 1.1.3.15). Catalysed by glycolate dehydrogenase FAD-linked subunit: PputW619_2202, PputW619_2306; glycolate dehydrogenase FAD-binding subunit: PputW619_2201, PputW619_2305; glycolate dehydrogenase iron-sulfur subunit: PputW619_2200, PputW619_2304.
* Hydroxypyruvate <=> D-Glycerate. D-Glycerate + NADP+ <=> Hydroxypyruvate + NADPH + H+ (R01392, EC 1.1.1.79, 1.1.1.81). Catalysed by glyoxylate/hydroxypyruvate/2-ketogluconate reductase: PputW619_0864.
* Uridine <=> alpha-D-Ribose 1-phosphate. Uridine + Orthophosphate <=> Uracil + alpha-D-Ribose 1-phosphate (R01876, EC 2.4.2.2). Catalysed by purine/pyrimidine-nucleoside phosphorylase: PputW619_3567.
* Demethylmenaquinol <=> Menaquinol. Demethylmenaquinol + S-Adenosyl-L-methionine <=> Menaquinol + S-Adenosyl-L-homocysteine (R09736, EC 2.1.1.163). Catalysed by demethylmenaquinone methyltransferase / 2-methoxy-6-polyprenyl-1,4-benzoquinol methylase: PputW619_0454.
* UDP-glucose <=> UDP-glucuronate. UDP-glucose + H2O + 2 NAD+ <=> UDP-glucuronate + 2 NADH + 2 H+ (R00286, EC 1.1.1.22). Catalysed by UDPglucose 6-dehydrogenase: PputW619_3190.
* D-Xylulose <=> D-Xylulose 5-phosphate. ATP + D-Xylulose <=> ADP + D-Xylulose 5-phosphate (R01639, EC 2.7.1.17). Catalysed by xylulokinase: PputW619_2036.
* Coproporphyrin III <=> Fe-coproporphyrin III. Fe-coproporphyrin III + 2 H+ <=> Coproporphyrin III + Fe2+ (R11329, EC 4.99.1.9). Catalysed by protoporphyrin/coproporphyrin ferrochelatase: PputW619_4445.
* Pyruvate <=> L-Alanine. L-Alanine + 2-Oxoglutarate <=> Pyruvate + L-Glutamate (R00258, EC 2.6.1.2). Catalysed by alanine-synthesizing transaminase: PputW619_1481.
* (6Z,9Z,12Z,15Z,18Z,21Z)-Tetracosahexaenoyl-CoA => (2E,6Z,9Z,12Z,15Z,18Z,21Z)-Tetracosaheptaenoyl-CoA. (6Z,9Z,12Z,15Z,18Z,21Z)-Tetracosahexaenoyl-CoA + Oxygen <=> (2E,6Z,9Z,12Z,15Z,18Z,21Z)-Tetracosaheptaenoyl-CoA + Hydrogen peroxide (R07934, EC 1.3.3.6). Catalysed by acyl-CoA oxidase: PputW619_4651.
* (6Z,9Z,12Z,15Z,18Z)-Tetracosapentaenoyl-CoA => (2E,6Z,9Z,12Z,15Z,18Z)-Tetracosahexaenoyl-CoA. (6Z,9Z,12Z,15Z,18Z)-Tetracosapentaenoyl-CoA + Oxygen <=> (2E,6Z,9Z,12Z,15Z,18Z)-Tetracosahexaenoyl-CoA + Hydrogen peroxide (R07950, EC 1.3.3.6). Catalysed by acyl-CoA oxidase: PputW619_4651.
* N-Acetyl-L-citrulline <=> L-Citrulline. N-Acetyl-L-citrulline + H2O <=> Acetate + L-Citrulline (R09107, EC 3.5.1.16). Catalysed by acetylornithine deacetylase: PputW619_0277, PputW619_2958.
* Anthraniloyl-CoA <=> 2-Methylquinolin-4-ol. Anthraniloyl-CoA + 2 Malonyl-CoA <=> 2-Methylquinolin-4-ol + 3 CO2 + 3 CoA (R12049, EC 2.3.1.-). Catalysed by acyl carrier protein: PputW619_1526, PputW619_2686.
* Indoleglycerol phosphate <=> Indole. Indoleglycerol phosphate <=> Indole + D-Glyceraldehyde 3-phosphate (R02340, EC 4.2.1.20). Catalysed by tryptophan synthase alpha chain: PputW619_0100; tryptophan synthase beta chain: PputW619_0101.
* Acetyl phosphate <=> Acetyl-CoA. Acetyl-CoA + Orthophosphate <=> CoA + Acetyl phosphate (R00230, EC 2.3.1.8). Catalysed by phosphate acetyltransferase: PputW619_4415.
* Acetate <=> Acetyl-CoA. ATP + Acetate + CoA <=> AMP + Diphosphate + Acetyl-CoA (R00235, EC 6.2.1.1). Catalysed by acetyl-CoA synthetase: PputW619_0731, PputW619_3458, PputW619_3776.
* 2-Aminomuconate semialdehyde <=> 2-Aminomuconate. 2-Aminomuconate semialdehyde + NAD+ + H2O <=> 2-Aminomuconate + H+ + NADH (R03889, EC 1.2.1.32). Catalysed by aminomuconate-semialdehyde/2-hydroxymuconate-6-semialdehyde dehydrogenase: PputW619_2012.
* 5,10-Methylenetetrahydrofolate <=> 5-Methyltetrahydrofolate. 5-Methyltetrahydrofolate + NAD+ <=> 5,10-Methylenetetrahydrofolate + NADH + H+ (R07168, EC 1.5.1.54). Catalysed by methylenetetrahydrofolate reductase (NADH): PputW619_0488, PputW619_0801.
* L-4-Hydroxyphenylglycine + L-Arginine + L-Serine <=> Nocardicin G. 5 ATP + 3 L-4-Hydroxyphenylglycine + L-Arginine + L-Serine + H2O <=> 5 AMP + 5 Diphosphate + Nocardicin G + L-4-Hydroxyphenylglycyl-L-arginine (R10880). Catalysed by MbtH protein: PputW619_2083.
* D-Glyceraldehyde 3-phosphate <=> 3-Phospho-D-glycerate. D-Glyceraldehyde 3-phosphate + NADP+ + H2O <=> 3-Phospho-D-glycerate + NADPH + H+ (R01058, EC 1.2.1.9). Catalysed by glyceraldehyde-3-phosphate dehydrogenase (NADP+): PputW619_2926.
* 5-Aminopentanal <=> 5-Aminopentanoate. 5-Aminopentanal + NAD+ + H2O <=> 5-Aminopentanoate + NADH + H+ (R12215, EC 1.2.1.19). Catalysed by aminobutyraldehyde dehydrogenase: PputW619_4136.
* Thiamin monophosphate <=> Thiamine. Thiamin monophosphate + H2O <=> Thiamine + Orthophosphate (R02135, EC 3.1.3.100). Catalysed by ribosome biogenesis GTPase / thiamine phosphate phosphatase: PputW619_4694.
* L-Tryptophan <=> Tryptamine. L-Tryptophan <=> Tryptamine + CO2 (R00685, EC 4.1.1.105, 4.1.1.28). Catalysed by aromatic-L-amino-acid/L-tryptophan decarboxylase: PputW619_2223.
* L-Threonine <=> 2-Oxobutanoate. L-Threonine <=> 2-Oxobutanoate + Ammonia (R00996, EC 4.3.1.19). Catalysed by threonine dehydratase: PputW619_0316, PputW619_2674, PputW619_2929, PputW619_3855; L-serine/L-threonine ammonia-lyase: PputW619_2128.
* S-Adenosyl-L-homocysteine <=> S-Ribosyl-L-homocysteine. S-Adenosyl-L-homocysteine + H2O <=> S-Ribosyl-L-homocysteine + Adenine (R00194, EC 3.2.2.9). Catalysed by adenosylhomocysteine nucleosidase: PputW619_2657.
* L-Cystathionine <=> L-Cysteine. L-Cystathionine + H2O <=> L-Cysteine + Ammonia + 2-Oxobutanoate (R01001, EC 4.4.1.1). Catalysed by cystathionine gamma-lyase: PputW619_3903.
* 7,8-Dihydroneopterin 3'-triphosphate <=> 6-Pyruvoyltetrahydropterin. 7,8-Dihydroneopterin 3'-triphosphate <=> 6-Pyruvoyltetrahydropterin + Triphosphate (R04286, EC 4.2.3.12). Catalysed by 6-pyruvoyltetrahydropterin/6-carboxytetrahydropterin synthase: PputW619_1783.
* L-Serine <=> O-Acetyl-L-serine. L-Serine + Acetyl-CoA <=> O-Acetyl-L-serine + CoA (R00586, EC 2.3.1.30). Catalysed by serine O-acetyltransferase: PputW619_2909, PputW619_4338, PputW619_4984.
* L-Tyrosine <=> Tyramine. L-Tyrosine <=> Tyramine + CO2 (R00736, EC 4.1.1.28). Catalysed by aromatic-L-amino-acid/L-tryptophan decarboxylase: PputW619_2223.
* Ammonia <=> L-Glutamine. ATP + L-Glutamate + Ammonia <=> ADP + Orthophosphate + L-Glutamine (R00253, EC 6.3.1.2). Catalysed by glutamine synthetase: PputW619_0174, PputW619_0279, PputW619_0280, PputW619_0418, PputW619_1845, PputW619_2897, PputW619_3740, PputW619_3842.
* Propanoyl-CoA <=> Propenoyl-CoA. Electron-transferring flavoprotein + Propanoyl-CoA <=> Reduced electron-transferring flavoprotein + Propenoyl-CoA (R04432, EC 1.3.8.1). Catalysed by butyryl-CoA dehydrogenase: PputW619_3455.
* Propanoyl-CoA <=> Propenoyl-CoA. Propanoyl-CoA + Oxygen <=> Propenoyl-CoA + Hydrogen peroxide (R12356, EC 1.3.3.6). Catalysed by acyl-CoA oxidase: PputW619_4651.
* 3-Oxopropanoate <=> Acetyl-CoA. 3-Oxopropanoate + CoA + NAD+ <=> Acetyl-CoA + CO2 + NADH + H+ (R00705, EC 1.2.1.18, 1.2.1.27). Catalysed by malonate-semialdehyde dehydrogenase (acetylating) / methylmalonate-semialdehyde dehydrogenase: PputW619_0767, PputW619_2619, PputW619_4566.
* 3-Oxopropanoate <=> Acetyl-CoA. 3-Oxopropanoate + CoA + NADP+ <=> Acetyl-CoA + CO2 + NADPH + H+ (R00706, EC 1.2.1.18). Catalysed by malonate-semialdehyde dehydrogenase (acetylating) / methylmalonate-semialdehyde dehydrogenase: PputW619_0767, PputW619_2619, PputW619_4566.
* Reduced FMN <=> FMN. Reduced FMN + NAD+ <=> FMN + NADH + H+ (R05705, EC 1.5.1.36). Catalysed by flavin-dependent trigonelline monooxygenase, reductase component: PputW619_2289.
* 5-Carboxymethyl-2-hydroxymuconate <=> 5-Carboxy-2-oxohept-3-enedioate (R04379, EC 5.3.3.10). Catalysed by 5-carboxymethyl-2-hydroxymuconate isomerase: PputW619_3901.
* Acetoacetate <=> (R)-3-Hydroxybutanoate. (R)-3-Hydroxybutanoate + NAD+ <=> Acetoacetate + NADH + H+ (R01361, EC 1.1.1.30). Catalysed by 3-hydroxybutyrate dehydrogenase: PputW619_2718.
* 1-Dephospho-KDO2-lipid A <=> 1-PEtN-KDO2-lipid A. Phosphatidylethanolamine + 1-Dephospho-KDO2-lipid A <=> Diacylglycerol + 1-PEtN-KDO2-lipid A (R12202, EC 2.7.8.43). Catalysed by lipid A ethanolaminephosphotransferase: PputW619_0042, PputW619_2985.
* GTP <=> (8S)-3',8-Cyclo-7,8-dihydroguanosine 5'-triphosphate. GTP + S-Adenosyl-L-methionine + Reduced acceptor <=> (8S)-3',8-Cyclo-7,8-dihydroguanosine 5'-triphosphate + 5'-Deoxyadenosine + L-Methionine + Acceptor (R09394, EC 4.1.99.22). Catalysed by GTP 3',8-cyclase: PputW619_1535.
* Precursor Z <=> Molybdopterin. Precursor Z + 2 Thiocarboxy-[sulfur-carrier protein] <=> Molybdopterin + 2 Sulfur-carrier protein (R09395, EC 2.8.1.12). Catalysed by molybdopterin synthase catalytic subunit: PputW619_0901.
* Adenylated molybdopterin <=> Molybdoenzyme molybdenum cofactor. Adenylated molybdopterin + Molybdate <=> Molybdoenzyme molybdenum cofactor + AMP + H2O (R09735, EC 2.10.1.1). Catalysed by molybdopterin molybdotransferase: PputW619_1640.
* 8-Amino-7-(carboxyamino)nonanoate <=> Dethiobiotin. 8-Amino-7-(carboxyamino)nonanoate + ATP <=> Dethiobiotin + ADP + Orthophosphate (R12934, EC 6.3.3.3). Catalysed by dethiobiotin synthetase: PputW619_4836.
* 1D-myo-Inositol 3-phosphate <=> myo-Inositol. 1D-myo-Inositol 3-phosphate + H2O <=> myo-Inositol + Orthophosphate (R01187, EC 3.1.3.25). Catalysed by myo-inositol-1(or 4)-monophosphatase: PputW619_4340.
* L-Arginine <=> Agmatine. L-Arginine <=> Agmatine + CO2 (R00566, EC 4.1.1.19). Catalysed by arginine decarboxylase: PputW619_3465; arginine decarboxylase: PputW619_4598.
* N-Acetylputrescine <=> N4-Acetylaminobutanal. N-Acetylputrescine + H2O + Oxygen <=> N4-Acetylaminobutanal + Ammonia + Hydrogen peroxide (R04025, EC 1.4.3.4). Catalysed by monoamine oxidase: PputW619_0482.
* 5-Hydroxy-L-tryptophan <=> Serotonin. 5-Hydroxy-L-tryptophan <=> Serotonin + CO2 (R02701, EC 4.1.1.28). Catalysed by aromatic-L-amino-acid/L-tryptophan decarboxylase: PputW619_2223.
* 3,4-Dihydroxy-L-phenylalanine <=> Dopamine. 3,4-Dihydroxy-L-phenylalanine <=> Dopamine + CO2 (R02080, EC 4.1.1.28). Catalysed by aromatic-L-amino-acid/L-tryptophan decarboxylase: PputW619_2223.
* (S)-Malate <=> Pyruvate + CO2. (S)-Malate + NADP+ <=> Pyruvate + CO2 + NADPH + H+ (R00216, EC 1.1.1.40). Catalysed by malate dehydrogenase (oxaloacetate-decarboxylating)(NADP+): PputW619_0380, PputW619_2300.
* sn-Glycerol 3-phosphate <=> 1-Acyl-sn-glycerol 3-phosphate. sn-Glycerol 3-phosphate + Acyl-CoA <=> 1-Acyl-sn-glycerol 3-phosphate + CoA (R00851, EC 2.3.1.15). Catalysed by glycerol-3-phosphate O-acyltransferase: PputW619_4098.
* 1-Acyl-sn-glycerol 3-phosphate <=> Phosphatidate. Phosphatidate + CoA <=> 1-Acyl-sn-glycerol 3-phosphate + Acyl-CoA (R02241, EC 2.3.1.51). Catalysed by 1-acyl-sn-glycerol-3-phosphate acyltransferase: PputW619_0077, PputW619_1453.
* 2,5-Dioxopentanoate <=> 2-Oxoglutarate. 2,5-Dioxopentanoate + NADP+ + H2O <=> 2-Oxoglutarate + NADPH + H+ (R00264, EC 1.2.1.26). Catalysed by 2,5-dioxopentanoate dehydrogenase: PputW619_1998, PputW619_2817, PputW619_3112.
* (S)-1-Pyrroline-5-carboxylate <=> L-Proline. L-Proline + NAD+ <=> (S)-1-Pyrroline-5-carboxylate + NADH + H+ (R01248, EC 1.5.1.2). Catalysed by pyrroline-5-carboxylate reductase: PputW619_0370.
* N6-Hydroxy-L-lysine <=> N6-Acetyl-N6-hydroxy-L-lysine. Acetyl-CoA + N6-Hydroxy-L-lysine <=> CoA + N6-Acetyl-N6-hydroxy-L-lysine (R03168, EC 2.3.1.102). Catalysed by acetyl CoA:N6-hydroxylysine acetyl transferase: PputW619_3564.
* alpha-Carotene <=> Zeinoxanthin. alpha-Carotene + 2 Reduced ferredoxin + H+ + Oxygen <=> Zeinoxanthin + 2 Oxidized ferredoxin + H2O (R07530, EC 1.14.15.24). Catalysed by beta-carotene 3-hydroxylase: PputW619_2665.
* 3-(Methylthio)propanoyl-CoA <=> 3-(Methylthio)acryloyl-CoA. 3-(Methylthio)propanoyl-CoA + Acceptor <=> 3-(Methylthio)acryloyl-CoA + Reduced acceptor (R11130, EC 1.3.99.41). Catalysed by 3-(methylsulfanyl)propanoyl-CoA dehydrogenase: PputW619_3148, PputW619_3353, PputW619_4832, PputW619_4834.
* Canthaxanthin <=> Phoenicoxanthin. Canthaxanthin + 2 Reduced ferredoxin + H+ + Oxygen <=> Phoenicoxanthin + 2 Oxidized ferredoxin + H2O (R07568, EC 1.14.15.24). Catalysed by beta-carotene 3-hydroxylase: PputW619_2665.
* Phoenicoxanthin <=> Astaxanthin. Phoenicoxanthin + 2 Reduced ferredoxin + H+ + Oxygen <=> Astaxanthin + 2 Oxidized ferredoxin + H2O (R07572, EC 1.14.15.24). Catalysed by beta-carotene 3-hydroxylase: PputW619_2665.
* Prephenate <=> 3-(4-Hydroxyphenyl)pyruvate. Prephenate + NAD+ <=> 3-(4-Hydroxyphenyl)pyruvate + CO2 + NADH + H+ (R01728, EC 1.3.1.12). Catalysed by cyclohexadieny/prephenate dehydrogenase / 3-phosphoshikimate 1-carboxyvinyltransferase: PputW619_1377.
* 4-Aminobutanoate <=> Succinate semialdehyde. 4-Aminobutanoate + 2-Oxoglutarate <=> Succinate semialdehyde + L-Glutamate (R01648, EC 2.6.1.19). Catalysed by 5-aminovalerate/4-aminobutyrate aminotransferase: PputW619_4998.
* Succinate semialdehyde <=> Succinate. Succinate semialdehyde + NAD+ + H2O <=> Succinate + NADH + H+ (R00713, EC 1.2.1.16, 1.2.1.24). Catalysed by succinate-semialdehyde dehydrogenase / glutarate-semialdehyde dehydrogenase: PputW619_4999; succinate-semialdehyde dehydrogenase: PputW619_2894.
* Succinate semialdehyde <=> Succinate. Succinate semialdehyde + NADP+ + H2O <=> Succinate + NADPH + H+ (R00714, EC 1.2.1.16, 1.2.1.79). Catalysed by succinate-semialdehyde dehydrogenase / glutarate-semialdehyde dehydrogenase: PputW619_4999; succinate-semialdehyde dehydrogenase: PputW619_2894.
* L-Arogenate <=> L-Phenylalanine. L-Arogenate <=> L-Phenylalanine + H2O + CO2 (R00691, EC 4.2.1.51). Catalysed by chorismate mutase / prephenate dehydratase: PputW619_1376.
* L-Ornithine <=> Putrescine. L-Ornithine <=> Putrescine + CO2 (R00670, EC 4.1.1.17). Catalysed by ornithine decarboxylase: PputW619_4314.
* Nitrite <=> Ammonia. Ammonia + 3 NAD+ + 2 H2O <=> Nitrite + 3 NADH + 3 H+ (R00787, EC 1.7.1.15). Catalysed by nitrite reductase (NADH) large subunit: PputW619_1260; nitrite reductase (NADH) small subunit: PputW619_1261.
* Thiosulfate <=> Tetrathionate. 2 Thiosulfate + 2 Ferricytochrome c <=> Tetrathionate + 2 Ferrocytochrome c (R00029, EC 1.8.2.2). Catalysed by thiosulfate dehydrogenase: PputW619_3191.
* UDP-N-acetyl-alpha-D-glucosamine <=> UDP-N-acetyl-D-mannosamine (R00420, EC 5.1.3.14). Catalysed by UDP-N-acetylglucosamine 2-epimerase (non-hydrolysing): PputW619_2931.
* Hexadecanoic acid <=> Palmitoyl-CoA. ATP + Hexadecanoic acid + CoA <=> AMP + Palmitoyl-CoA + Diphosphate (R01280, EC 6.2.1.3). Catalysed by long-chain-fatty-acid---CoA ligase: PputW619_3844, PputW619_3845, PputW619_4517.
* Ubiquinone + NADH + H+ => Ubiquinol + NAD+. Ubiquinone + NADH + H+ + 4 H+ <=> Ubiquinol + NAD+ + 4 H+ (R11945, EC 7.1.1.2). Catalysed by NADH-quinone oxidoreductase subunit A: PputW619_1873; NADH-quinone oxidoreductase subunit E: PputW619_1870; NADH-quinone oxidoreductase subunit F: PputW619_1869; NADH-quinone oxidoreductase subunit G: PputW619_1868; NADH-quinone oxidoreductase subunit H: PputW619_1867; NADH-quinone oxidoreductase subunit I: PputW619_1866; NADH-quinone oxidoreductase subunit J: PputW619_1865; NADH-quinone oxidoreductase subunit K: PputW619_1864; NADH-quinone oxidoreductase subunit L: PputW619_1863; NADH-quinone oxidoreductase subunit M: PputW619_1862; NADH-quinone oxidoreductase subunit N: PputW619_1861; NADH-quinone oxidoreductase subunit C/D: subunit.
* D-Ribose 5-phosphate <=> 5-Phospho-alpha-D-ribose 1-diphosphate. ATP + D-Ribose 5-phosphate <=> AMP + 5-Phospho-alpha-D-ribose 1-diphosphate (R01049, EC 2.7.6.1). Catalysed by ribose-phosphate pyrophosphokinase: PputW619_4461.
* 2-Oxoadipate <=> Glutaryl-CoA. 2-Oxoadipate + CoA + NAD+ <=> Glutaryl-CoA + CO2 + NADH + H+ (R01933, EC 1.2.1.-). Catalysed by dihydrolipoyl dehydrogenase: PputW619_3510, PputW619_3745, PputW619_5145; 2-oxoglutarate dehydrogenase E2 component (dihydrolipoamide succinyltransferase): PputW619_3511.
* 3-Dehydroshikimate <=> 3,4-Dihydroxybenzoate. 3-Dehydroshikimate <=> 3,4-Dihydroxybenzoate + H2O (R01627, EC 4.2.1.118). Catalysed by 3-dehydroshikimate dehydratase: PputW619_3862; 3-dehydroshikimate dehydratase: PputW619_2225.
* Malonyl-[acyl-carrier protein] + Hexadecanoyl-[acp] <=> 3-Oxostearoyl-[acp]. Hexadecanoyl-[acp] + Malonyl-[acyl-carrier protein] <=> 3-Oxostearoyl-[acp] + Acyl-carrier protein + CO2 (R07762, EC 2.3.1.179, 2.3.1.41). Catalysed by 3-oxoacyl-[acyl-carrier-protein] synthase I: PputW619_3498; 3-oxoacyl-[acyl-carrier-protein] synthase II: PputW619_1527.
* 3-Oxostearoyl-[acp] <=> (3R)-3-Hydroxyoctadecanoyl-[acyl-carrier protein]. 3-Oxostearoyl-[acp] + NADPH + H+ <=> (3R)-3-Hydroxyoctadecanoyl-[acyl-carrier protein] + NADP+ (R07763, EC 1.1.1.100). Catalysed by 3-oxoacyl-[acyl-carrier protein] reductase: PputW619_1463, PputW619_1525, PputW619_1689, PputW619_4583.
* (3R)-3-Hydroxyoctadecanoyl-[acyl-carrier protein] <=> (2E)-Octadecenoyl-[acp]. (3R)-3-Hydroxyoctadecanoyl-[acyl-carrier protein] <=> (2E)-Octadecenoyl-[acp] + H2O (R07764, EC 2.3.1.-, 4.2.1.-). Catalysed by 3-hydroxyacyl-[acyl-carrier-protein] dehydratase: PputW619_4071.
* Retinol <=> Retinal. Retinol + NAD+ <=> Retinal + NADH + H+ (R02124, EC 1.1.1.1). Catalysed by S-(hydroxymethyl)glutathione dehydrogenase / alcohol dehydrogenase: PputW619_4059; alcohol dehydrogenase, propanol-preferring: PputW619_2066.
* Links beta-Carotene and Zeaxanthin. beta-Carotene + 4 Reduced ferredoxin + 2 H+ + 2 Oxygen <=> Zeaxanthin + 4 Oxidized ferredoxin + 2 H2O (R09747, EC 1.14.15.24). Catalysed by beta-carotene 3-hydroxylase: PputW619_2665.
* CoA <=> Acyl-carrier protein. CoA + Apo-[acyl-carrier protein] <=> Adenosine 3',5'-bisphosphate + Acyl-carrier protein (R01625, EC 2.7.8.7). Catalysed by enterobactin synthetase component D / holo-[acyl-carrier protein] synthase: PputW619_1195.
* Acyl-carrier protein <=> Pantetheine 4'-phosphate. Acyl-carrier protein + H2O <=> Pantetheine 4'-phosphate + Apo-[acyl-carrier protein] (R01623, EC 3.1.4.14). Catalysed by acyl carrier protein phosphodiesterase: PputW619_0988.
* Pantetheine 4'-phosphate <=> Dephospho-CoA. Dephospho-CoA + H2O <=> Pantetheine 4'-phosphate + AMP (R03036, EC 3.6.1.9). Catalysed by nucleoside triphosphate diphosphatase: PputW619_1218.
* Acetoacetyl-CoA <=> Acetoacetate. ATP + Acetoacetate + CoA <=> AMP + Diphosphate + Acetoacetyl-CoA (R01357, EC 6.2.1.16). Catalysed by acetoacetyl-CoA synthetase: PputW619_2720.
* Acetoacetyl-CoA <=> (S)-3-Hydroxybutanoyl-CoA. (S)-3-Hydroxybutanoyl-CoA + NADP+ <=> Acetoacetyl-CoA + NADPH + H+ (R01976, EC 1.1.1.157). Catalysed by 3-hydroxybutyryl-CoA dehydrogenase: PputW619_2195, PputW619_2627, PputW619_4530.
* (S)-3-Hydroxybutanoyl-CoA <=> (R)-3-Hydroxybutanoyl-CoA (R03276, EC 5.1.2.3). Catalysed by 3-hydroxyacyl-CoA dehydrogenase / enoyl-CoA hydratase / 3-hydroxybutyryl-CoA epimerase / enoyl-CoA isomerase: PputW619_1652.
* (R)-3-Hydroxybutanoyl-CoA <=> Poly-beta-hydroxybutyrate. n (R)-3-Hydroxybutanoyl-CoA <=> Poly-beta-hydroxybutyrate + n CoA (R04254, EC 2.3.1.304). Catalysed by poly[(R)-3-hydroxyalkanoate] polymerase subunit PhaC: PputW619_0459, PputW619_0461.
* Crotonoyl-CoA <=> Butanoyl-CoA. Butanoyl-CoA + NAD+ <=> Crotonoyl-CoA + NADH + H+ (R01171, EC 1.3.1.44). Catalysed by enoyl-[acyl-carrier protein] reductase / trans-2-enoyl-CoA reductase (NAD+): PputW619_0804.
* 3-Oxopropanoate <=> beta-Alanine. L-Alanine + 3-Oxopropanoate <=> Pyruvate + beta-Alanine (R00907, EC 2.6.1.18). Catalysed by beta-alanine--pyruvate transaminase: PputW619_4567.
* Propanoyl-CoA <=> Propanoyl phosphate. Propanoyl-CoA + Orthophosphate <=> Propanoyl phosphate + CoA (R00921, EC 2.3.1.8). Catalysed by phosphate acetyltransferase: PputW619_4415.
* Propanoyl-CoA <=> 2-Methylacetoacetyl-CoA. Propanoyl-CoA + Acetyl-CoA <=> CoA + 2-Methylacetoacetyl-CoA (R00927, EC 2.3.1.16). Catalysed by acetyl-CoA acyltransferase: PputW619_1653, PputW619_3344.
* Propanoyl-CoA <=> Enzyme N6-(S-propyldihydrolipoyl)lysine. Propanoyl-CoA + Enzyme N6-(dihydrolipoyl)lysine <=> CoA + Enzyme N6-(S-propyldihydrolipoyl)lysine (R10998, EC 2.3.1.168). Catalysed by 2-oxoisovalerate dehydrogenase E2 component (dihydrolipoyl transacylase): PputW619_3744.
* Fumarate <=> L-Aspartate. L-Aspartate <=> Fumarate + Ammonia (R00490, EC 4.3.1.1). Catalysed by aspartate ammonia-lyase: PputW619_0135.
* L-Glutamate <=> L-Glutamine. L-Glutamine + H2O <=> L-Glutamate + Ammonia (R00256, EC 3.5.1.38, 6.3.5.5). Catalysed by carbamoyl-phosphate synthase large subunit: PputW619_0709; carbamoyl-phosphate synthase small subunit: PputW619_0708; glutamin-(asparagin-)ase: PputW619_1955.
* 2-Oxoglutaramate <=> 2-Oxoglutarate. 2-Oxoglutaramate + H2O <=> 2-Oxoglutarate + Ammonia (R00269, EC 3.5.1.3). Catalysed by omega-amidase: PputW619_4319.
* L-Glutamate <=> D-Glutamate (R00260, EC 5.1.1.3). Catalysed by glutamate racemase: PputW619_4453.
* 2-Oxoglutarate <=> L-Glutamate. 2 L-Glutamate + NADP+ <=> L-Glutamine + 2-Oxoglutarate + NADPH + H+ (R00114, EC 1.4.1.13). Catalysed by glutamate synthase (NADPH) large chain: PputW619_0390; glutamate synthase (NADPH) small chain: PputW619_0391.
* L-Glutamate <=> (S)-1-Pyrroline-5-carboxylate. (S)-1-Pyrroline-5-carboxylate + NAD+ + 2 H2O <=> L-Glutamate + NADH + H+ (R00707, EC 1.2.1.88). Catalysed by RHH-type transcriptional regulator, proline utilization regulon repressor / proline dehydrogenase / delta 1-pyrroline-5-carboxylate dehydrogenase: PputW619_0521.
* 2-Oxoglutarate <=> L-Glutamate. L-Glutamate + NAD+ + H2O <=> 2-Oxoglutarate + Ammonia + NADH + H+ (R00243, EC 1.4.1.2). Catalysed by glutamate dehydrogenase: PputW619_1598.
* Glyoxylate <=> 2-Hydroxy-3-oxopropanoate. 2 Glyoxylate <=> 2-Hydroxy-3-oxopropanoate + CO2 (R00013, EC 4.1.1.47). Catalysed by tartronate-semialdehyde synthase: PputW619_2312, PputW619_3622.
* Glyoxylate <=> Glycolate. Glycolate + NADP+ <=> Glyoxylate + NADPH + H+ (R00465, EC 1.1.1.79). Catalysed by glyoxylate/hydroxypyruvate/2-ketogluconate reductase: PputW619_0864.
* L-erythro-4-Hydroxyglutamate <=> L-1-Pyrroline-3-hydroxy-5-carboxylate. L-1-Pyrroline-3-hydroxy-5-carboxylate + NAD+ + 2 H2O <=> L-erythro-4-Hydroxyglutamate + NADH + H+ (R04444, EC 1.2.1.88). Catalysed by RHH-type transcriptional regulator, proline utilization regulon repressor / proline dehydrogenase / delta 1-pyrroline-5-carboxylate dehydrogenase: PputW619_0521.
* L-erythro-4-Hydroxyglutamate <=> L-1-Pyrroline-3-hydroxy-5-carboxylate. L-1-Pyrroline-3-hydroxy-5-carboxylate + NADP+ + 2 H2O <=> L-erythro-4-Hydroxyglutamate + NADPH + H+ (R04445, EC 1.2.1.88). Catalysed by RHH-type transcriptional regulator, proline utilization regulon repressor / proline dehydrogenase / delta 1-pyrroline-5-carboxylate dehydrogenase: PputW619_0521.
* L-erythro-4-Hydroxyglutamate <=> L-4-Hydroxyglutamate semialdehyde. L-erythro-4-Hydroxyglutamate + NADH + H+ <=> L-4-Hydroxyglutamate semialdehyde + NAD+ + H2O (R05051, EC 1.2.1.88). Catalysed by RHH-type transcriptional regulator, proline utilization regulon repressor / proline dehydrogenase / delta 1-pyrroline-5-carboxylate dehydrogenase: PputW619_0521.
* Glyoxylate <=> Glycolate. Glycolate + Acceptor <=> Glyoxylate + Reduced acceptor (R00476, EC 1.1.99.14). Catalysed by glycolate dehydrogenase FAD-linked subunit: PputW619_2202, PputW619_2306; glycolate dehydrogenase FAD-binding subunit: PputW619_2201, PputW619_2305; glycolate dehydrogenase iron-sulfur subunit: PputW619_2200, PputW619_2304.
* Glycolaldehyde <=> Glycolate. Glycolaldehyde + NAD+ + H2O <=> Glycolate + NADH + H+ (R01333, EC 1.2.1.21). Catalysed by lactaldehyde dehydrogenase / glycolaldehyde dehydrogenase: PputW619_2695.
* Pyridoxine <=> Pyridoxine phosphate. ATP + Pyridoxine <=> ADP + Pyridoxine phosphate (R01909, EC 2.7.1.35). Catalysed by pyridoxine kinase: PputW619_5135.
* Hydroxypyruvate <=> 2-Hydroxy-3-oxopropanoate (R01394, EC 5.3.1.22). Catalysed by hydroxypyruvate isomerase: PputW619_2311, PputW619_3623.
* Glycine <=> L-Threonine. L-Threonine <=> Glycine + Acetaldehyde (R00751, EC 4.1.2.48). Catalysed by threonine aldolase: PputW619_4886.
* Ammonia <=> Carbamoyl phosphate. ATP + Ammonia + HCO3- <=> ADP + Carbamoyl phosphate + H2O (R00150, EC 2.7.2.2). Catalysed by carbamate kinase: PputW619_4225.
* Oxaloacetate <=> Pyruvate. Oxaloacetate <=> Pyruvate + CO2 (R00217, EC 4.1.1.112). Catalysed by oxaloacetate decarboxylase: PputW619_1029, PputW619_5152.
* Pyruvate <=> (S)-Lactate. (S)-Lactate + 2 Ferricytochrome c <=> Pyruvate + 2 Ferrocytochrome c + 2 H+ (R00196, EC 1.1.2.3). Catalysed by L-lactate dehydrogenase (cytochrome): PputW619_0695.
* Acetate <=> Acetyl adenylate. ATP + Acetate <=> Diphosphate + Acetyl adenylate (R00316, EC 6.2.1.1). Catalysed by acetyl-CoA synthetase: PputW619_0731, PputW619_3458, PputW619_3776.
* Acetyl adenylate <=> Acetyl-CoA. Acetyl adenylate + CoA <=> AMP + Acetyl-CoA (R00236, EC 6.2.1.1). Catalysed by acetyl-CoA synthetase: PputW619_0731, PputW619_3458, PputW619_3776.
* Acetaldehyde <=> Acetate. Acetaldehyde + NAD+ + H2O <=> Acetate + NADH + H+ (R00710, EC 1.2.1.3). Catalysed by alcohol / (R,R)-butanediol / aldehyde dehydrogenase: PputW619_3032.
* Acetaldehyde <=> Acetate. Acetaldehyde + NADP+ + H2O <=> Acetate + NADPH + H+ (R00711, EC 1.2.1.-). Catalysed by aldehyde dehydrogenase: PputW619_0597.
